Lactobacillus paracasei subsp. paracasei ATCC 25302 (Tjmoutinho/Lactobacillus): Pentose phosphate pathway
Organism: Lacticaseibacillus paracasei subsp. paracasei ATCC 25302 = DSM 5622 = JCM 8130
18 reactions and 22 genes.
The model file names no subsystems; reactions are grouped by the subsystem or pathway that their identifiers have in BiGG, VMH, KEGG or MetaCyc, so a group may be only a fragment of its pathway.

- NAD + beta-D-Glucose ⇌ NADH + H+ + Gluconolactone in the cytosol. beta-D-Glucose:NAD+ 1-oxoreductase (EC 1.1.1.118, 1.1.1.47), encoded by 525337_._3_._peg_._1608 or 525337_._3_._peg_._1608.
- NADP + beta-D-Glucose ⇌ NADPH + H+ + Gluconolactone in the cytosol. beta-D-Glucose:NADP+ 1-oxoreductase (EC 1.1.1.119, 1.1.1.47), encoded by 525337_._3_._peg_._1608 or 525337_._3_._peg_._1608.
- ATP + D-Ribose ⇌ ADP + H+ + ribose-5-phosphate in the cytosol. ATP:D-ribose 5-phosphotransferase (EC 2.7.1.15), encoded by 525337_._3_._peg_._1162.
- ATP + ribose-5-phosphate ⇌ AMP + H+ + PRPP in the cytosol. ATP:D-ribose-5-phosphate diphosphotransferase (EC 2.7.6.1), encoded by 525337_._3_._peg_._1696 or 525337_._3_._peg_._1917.
- Ribose 1-phosphate ⇌ ribose-5-phosphate in the cytosol. D-Ribose 1,5-phosphomutase (EC 5.4.2.2, 5.4.2.7), encoded by 525337_._3_._peg_._1037 or 525337_._3_._peg_._469.
- ATP + 2-keto-3-deoxygluconate ⇌ ADP + H+ + 2-Keto-3-deoxy-6-phosphogluconate in the cytosol. ATP:2-dehydro-3-deoxy-D-gluconate 6-phosphotransferase (EC 2.7.1.178, 2.7.1.45), encoded by 525337_._3_._peg_._1153 or 525337_._3_._peg_._2408.
- 2-Keto-3-deoxy-6-phosphogluconate ⇌ Pyruvate + Glyceraldehyde3-phosphate in the cytosol. 2-dehydro-3-deoxy-D-gluconate-6-phosphate D-glyceraldehyde-3-phosphate-lyase (EC 4.1.2.-, 4.1.2.14), encoded by 525337_._3_._peg_._2112 or 525337_._3_._peg_._2113.
- Glyceraldehyde3-phosphate + Sedoheptulose7-phosphate ⇌ D-fructose-6-phosphate + D-Erythrose4-phosphate in the cytosol. sedoheptulose-7-phosphate:D-glyceraldehyde-3-phosphate glyceronetransferase (EC 2.2.1.2), encoded by 525337_._3_._peg_._2091.
- deoxyribose-5-phosphate ⇌ Acetaldehyde + Glyceraldehyde3-phosphate in the cytosol. 2-deoxy-D-ribose-5-phosphate acetaldehyde-lyase (D-glyceraldehyde-3-phosphate-forming) (EC 4.1.2.4), encoded by 525337_._3_._peg_._1036 or 525337_._3_._peg_._1659.
- ATP + Glycerate ⇌ ADP + H+ + 2-Phospho-D-glycerate in the cytosol. ATP:(R)-glycerate 2-phosphotransferase (EC 2.7.1.-, 2.7.1.165, 2.7.1.31), encoded by 525337_._3_._peg_._2334.
- deoxyribose-1-phosphate ⇌ deoxyribose-5-phosphate in the cytosol. 2-Deoxy-D-ribose 1-phosphate 1,5-phosphomutase (EC 5.4.2.7), encoded by 525337_._3_._peg_._1037.
- ADP + H+ + deoxyribose-5-phosphate ⇌ ATP + Thyminose in the cytosol. Deoxyribokinase (EC 2.7.1.15), encoded by 525337_._3_._peg_._1162.
- ATP + GLCN ⇌ ADP + H+ + 6-Phospho-D-gluconate in the cytosol. ATP:D-Gluconate 6-phosphotransferase (EC 2.7.1.12), encoded by 525337_._3_._peg_._2713 or 525337_._3_._peg_._2713.
- NADP + 6-Phospho-D-gluconate → NADPH + CO2 + D-Ribulose5-phosphate in the cytosol. 6-Phospho-D-gluconate:NADP+ 2-oxidoreductase (decarboxylating) (EC 1.1.1.351, 1.1.1.44), encoded by 525337_._3_._peg_._2712 or 525337_._3_._peg_._812.
- D-Ribulose5-phosphate ⇌ D-Xylulose5-phosphate in the cytosol. D-Ribulose-5-phosphate 3-epimerase (EC 5.1.3.1), encoded by 525337_._3_._peg_._871 or 525337_._3_._peg_._2648.
- Phosphate + D-Xylulose5-phosphate → H2O + Glyceraldehyde3-phosphate + Acetylphosphate in the cytosol. D-Xylulose 5-phosphate D-glyceraldehyde-3-phosphate-lyase (adding phosphate; acetyl-phosphate-forming) (EC 4.1.2.22, 4.1.2.9), encoded by 525337_._3_._peg_._2657.
- NADP + beta-D-Glucose 6-phosphate ⇌ NADPH + H+ + 6-phospho-D-glucono-1-5-lactone in the cytosol. beta-D-Glucose-6-phosphate:NADP+ 1-oxoreductase (EC 1.1.1.49), encoded by 525337_._3_._peg_._2493.
- H2O + 6-phospho-D-glucono-1-5-lactone → H+ + 6-Phospho-D-gluconate in the cytosol. 6-Phospho-D-glucono-1,5-lactone lactonohydrolase (EC 3.1.1.31), encoded by 525337_._3_._peg_._566.